SRR9220163.asm1 (Gibbons-Lab/2021_microbiome_course_data): Cell Wall/Membrane/Envelope Metabolism
Organism: an organism or community that the file does not name
5 reactions and 5 genes.
The model file names no subsystems; reactions are grouped by the subsystem or pathway that their identifiers have in BiGG, VMH, KEGG or MetaCyc, so a group may be only a fragment of its pathway.

1. Myo-inositol 1-phosphatase
   H2O + 1D-myo-Inositol 1-phosphate -> Myo-Inositol + Phosphate  (cytosol)
   Genes: k141_38_8

2. UDP-N-acetylglucosamine diphosphorylase
   N-Acetyl-D-glucosamine 1-phosphate + UTP + H+ -> Diphosphate + UDP-N-acetyl-D-glucosamine  (cytosol)
   Genes: k141_51_39

3. UDP-N-acetylglucosamine 1-carboxyvinyltransferase
   Phosphoenolpyruvate + UDP-N-acetyl-D-glucosamine -> Phosphate + UDP-N-acetyl-3-O-(1-carboxyvinyl)-D-glucosamine  (cytosol)
   Genes: k141_33_159 or k141_33_37

4. Diacylglycerol kinase
   ATP + 1,2-diacyl-sn-glycerol 3-phosphate (MRSA) -> ADP + H+ + Phosphatidic acid  (cytosol)
   Genes: k141_15_33

5. Phosphatidate phosphatase
   H2O + Phosphatidic acid -> 1,2-diacyl-sn-glycerol 3-phosphate (MRSA) + Phosphate  (cytosol)

Genes: k141_15_33, k141_38_8, k141_33_159, k141_33_37, k141_51_39